# Biosynthesis of cofactors - Alienimonas californiensis
KEGG pathway acaf01240
Organism: Alienimonas californiensis (Prokaryotes > Bacteria > Planctomycetota > Alienimonas)
Projected from a reference pathway through KEGG orthologs, so not all of it need apply to this organism.
Class: Pathway map

Heme biosynthesis, plants and bacteria, glutamate => heme (module M00121, complete in this genome)
(1) L-Glutamate => L-Glutamyl-tRNA(Glu). tRNA(Glu) + L-Glutamate + ATP <=> L-Glutamyl-tRNA(Glu) + Diphosphate + AMP (R05578, EC 6.1.1.17). Catalysed by glutamyl-tRNA synthetase: gltX (CA12_06570).
(2) L-Glutamyl-tRNA(Glu) => (S)-4-Amino-5-oxopentanoate. L-Glutamyl-tRNA(Glu) + NADPH + H+ <=> (S)-4-Amino-5-oxopentanoate + tRNA(Glu) + NADP+ (R04109, EC 1.2.1.70). Catalysed by glutamyl-tRNA reductase: hemA (CA12_32610).
(3) (S)-4-Amino-5-oxopentanoate => 5-Aminolevulinate. 5-Aminolevulinate <=> (S)-4-Amino-5-oxopentanoate (R02272, EC 5.4.3.8). Catalysed by glutamate-1-semialdehyde 2,1-aminomutase: hemL_1 (CA12_02070), hemL_2 (CA12_25920).
(4) 5-Aminolevulinate => Porphobilinogen. 2 5-Aminolevulinate <=> Porphobilinogen + 2 H2O (R00036, EC 4.2.1.24). Catalysed by porphobilinogen synthase: hemB (CA12_01370).
(5) Porphobilinogen => Hydroxymethylbilane. 4 Porphobilinogen + H2O <=> Hydroxymethylbilane + 4 Ammonia (R00084, EC 2.5.1.61). Catalysed by hydroxymethylbilane synthase: hemC (CA12_23690).
(6) Hydroxymethylbilane => Uroporphyrinogen III. Hydroxymethylbilane <=> Uroporphyrinogen III + H2O (R03165, EC 4.2.1.75). Catalysed by uroporphyrinogen III methyltransferase / synthase: nasF (CA12_22020).
(7) Uroporphyrinogen III => Coproporphyrinogen III. Uroporphyrinogen III <=> Coproporphyrinogen III + 4 CO2 (R03197, EC 4.1.1.37). Catalysed by uroporphyrinogen decarboxylase: hemE (CA12_33900).
(8) Coproporphyrinogen III => Protoporphyrinogen IX. Coproporphyrinogen III + 2 S-Adenosyl-L-methionine <=> Protoporphyrinogen IX + 2 CO2 + 2 L-Methionine + 2 5'-Deoxyadenosine (R06895, EC 1.3.98.3). Catalysed by oxygen-independent coproporphyrinogen III oxidase: hemN_1 (CA12_03000).
(9) Protoporphyrinogen IX => Protoporphyrin. Protoporphyrinogen IX + 3 Oxygen <=> Protoporphyrin + 3 Hydrogen peroxide (R03222, EC 1.3.3.4). Catalysed by protoporphyrinogen/coproporphyrinogen III oxidase: hemY (CA12_33890).
(10) Protoporphyrin => Heme. Protoporphyrin + Fe2+ <=> Heme + 2 H+ (R00310, EC 4.98.1.1). Catalysed by protoporphyrin/coproporphyrin ferrochelatase: hemH (CA12_21690).

Heme biosynthesis, bacteria, glutamyl-tRNA => coproporphyrin III => heme (module M00926, complete in this genome)
(1) L-Glutamyl-tRNA(Glu) => (S)-4-Amino-5-oxopentanoate. Reaction R04109 (hemA), as in step 2 of module M00121.
(2) (S)-4-Amino-5-oxopentanoate => 5-Aminolevulinate. Reaction R02272 (hemL_1, hemL_2), as in step 3 of module M00121.
(3) 5-Aminolevulinate => Porphobilinogen. Reaction R00036 (hemB), as in step 4 of module M00121.
(4) Porphobilinogen => Hydroxymethylbilane. Reaction R00084 (hemC), as in step 5 of module M00121.
(5) Hydroxymethylbilane => Uroporphyrinogen III. Reaction R03165 (nasF), as in step 6 of module M00121.
(6) Uroporphyrinogen III => Coproporphyrinogen III. Reaction R03197 (hemE), as in step 7 of module M00121.
(7) Coproporphyrinogen III => Coproporphyrin III. Coproporphyrinogen III + 3 Oxygen <=> Coproporphyrin III + 3 Hydrogen peroxide (R04178, EC 1.3.3.15). Catalysed by protoporphyrinogen/coproporphyrinogen III oxidase: hemY.
(8) Coproporphyrin III => Fe-coproporphyrin III. Fe-coproporphyrin III + 2 H+ <=> Coproporphyrin III + Fe2+ (R11329, EC 4.99.1.9). Catalysed by protoporphyrin/coproporphyrin ferrochelatase: hemH.
(9) Fe-coproporphyrin III => Heme. Fe-coproporphyrin III + 2 Hydrogen peroxide <=> Heme + 2 CO2 + 4 H2O (R11522, EC 1.3.98.5). Catalysed by hydrogen peroxide-dependent heme synthase: CA12_34750.

Pyrimidine ribonucleotide biosynthesis, UMP => UDP/UTP,CDP/CTP (module M00052, complete in this genome)
(1) UMP <=> UDP. ATP + UMP <=> ADP + UDP (R00158, EC 2.7.4.22). Catalysed by uridylate kinase: pyrH (CA12_19950).
(2) UDP <=> UTP. ATP + UDP <=> ADP + UTP (R00156, EC 2.7.4.6). Catalysed by nucleoside-diphosphate kinase: ndk (CA12_41380).
(3) UTP => CTP. ATP + UTP + Ammonia <=> ADP + Orthophosphate + CTP (R00571, EC 6.3.4.2). Catalysed by CTP synthase: pyrG (CA12_22290). Alternatively: ATP + UTP + L-Glutamine + H2O <=> ADP + Orthophosphate + CTP + L-Glutamate (R00573, EC 6.3.4.2). Catalysed by CTP synthase: pyrG.
(4) CTP <=> CDP. ATP + CDP <=> ADP + CTP (R00570, EC 2.7.4.6). Catalysed by nucleoside-diphosphate kinase: ndk.

NAD biosynthesis, aspartate => quinolinate => NAD (module M00115, complete in this genome)
(1) L-Aspartate => Iminoaspartate. L-Aspartate + Oxygen <=> Iminoaspartate + Hydrogen peroxide (R00481, EC 1.4.3.16). Catalysed by L-aspartate oxidase: nadB (CA12_29650).
(2) Iminoaspartate => Quinolinate. Quinolinate + 2 H2O + Orthophosphate <=> Iminoaspartate + Glycerone phosphate (R04292, EC 2.5.1.72). Catalysed by quinolinate synthase: nadA (CA12_34610).
(3) Quinolinate => Nicotinate D-ribonucleotide. Nicotinate D-ribonucleotide + Diphosphate + CO2 <=> Quinolinate + 5-Phospho-alpha-D-ribose 1-diphosphate (R03348, EC 2.4.2.19). Catalysed by nicotinate-nucleotide pyrophosphorylase (carboxylating): nadC (CA12_37940).
(4) Nicotinate D-ribonucleotide => Deamino-NAD+. ATP + Nicotinate D-ribonucleotide <=> Diphosphate + Deamino-NAD+ (R03005, EC 2.7.7.18). Catalysed by nicotinate-nucleotide adenylyltransferase: nadD (CA12_35230).
(5) Deamino-NAD+ => NAD+. ATP + Deamino-NAD+ + L-Glutamine + H2O <=> AMP + Diphosphate + NAD+ + L-Glutamate (R00257, EC 6.3.5.1). Catalysed by NAD+ synthase (glutamine-hydrolysing): nadE (CA12_01020).

Coenzyme A biosynthesis, pantothenate => CoA (module M00120, complete in this genome)
(1) Pantothenate => D-4'-Phosphopantothenate. ATP + Pantothenate <=> ADP + D-4'-Phosphopantothenate (R03018, EC 2.7.1.33). Catalysed by type III pantothenate kinase: coaX (CA12_10110).
(2) D-4'-Phosphopantothenate => (R)-4'-Phosphopantothenoyl-L-cysteine. CTP + D-4'-Phosphopantothenate + L-Cysteine <=> CMP + Diphosphate + (R)-4'-Phosphopantothenoyl-L-cysteine (R04231, EC 6.3.2.5). Catalysed by phosphopantothenoylcysteine decarboxylase / phosphopantothenate---cysteine ligase: coaBC_1 (CA12_39790).
(3) (R)-4'-Phosphopantothenoyl-L-cysteine => Pantetheine 4'-phosphate. (R)-4'-Phosphopantothenoyl-L-cysteine <=> Pantetheine 4'-phosphate + CO2 (R03269, EC 4.1.1.36). Catalysed by phosphopantothenoylcysteine decarboxylase / phosphopantothenate---cysteine ligase: coaBC_1.
(4) Pantetheine 4'-phosphate => Dephospho-CoA. ATP + Pantetheine 4'-phosphate <=> Diphosphate + Dephospho-CoA (R03035, EC 2.7.7.3). Catalysed by pantetheine-phosphate adenylyltransferase: coaD (CA12_29830).
(5) Dephospho-CoA => CoA. ATP + Dephospho-CoA <=> ADP + CoA (R00130, EC 2.7.1.24). Catalysed by dephospho-CoA kinase: coaE (CA12_35310).

Biotin biosynthesis, pimeloyl-ACP/CoA => biotin (module M00123, complete in this genome)
(1) Pimeloyl-[acyl-carrier protein] => 8-Amino-7-oxononanoate. Pimeloyl-[acyl-carrier protein] + L-Alanine <=> 8-Amino-7-oxononanoate + Acyl-carrier protein + CO2 (R10124, EC 2.3.1.47). Catalysed by 8-amino-7-oxononanoate synthase: bioF (CA12_29300).
(2) New starting compound: Pimeloyl-CoA => 8-Amino-7-oxononanoate. Pimeloyl-CoA + L-Alanine <=> 8-Amino-7-oxononanoate + CoA + CO2 (R03210, EC 2.3.1.47). Catalysed by 8-amino-7-oxononanoate synthase: bioF.
(3) 8-Amino-7-oxononanoate => 7,8-Diaminononanoate. S-Adenosyl-L-methionine + 8-Amino-7-oxononanoate <=> S-Adenosyl-4-methylthio-2-oxobutanoate + 7,8-Diaminononanoate (R03231, EC 2.6.1.62). Catalysed by adenosylmethionine---8-amino-7-oxononanoate aminotransferase: bioK (CA12_04100).
(4) 7,8-Diaminononanoate => Dethiobiotin. ATP + 7,8-Diaminononanoate + CO2 <=> ADP + Orthophosphate + Dethiobiotin (R03182, EC 6.3.3.3). Catalysed by dethiobiotin synthetase: bioD (CA12_20520).
(5) Dethiobiotin => Biotin. Dethiobiotin + Sulfur donor + 2 S-Adenosyl-L-methionine + 2 e- + 2 H+ <=> Biotin + 2 L-Methionine + 2 5'-Deoxyadenosine (R01078, EC 2.8.1.6). Catalysed by biotin synthase: bioB (CA12_21630).

Molybdenum cofactor biosynthesis, GTP => molybdenum cofactor (module M00880, complete in this genome)
(1) GTP => (8S)-3',8-Cyclo-7,8-dihydroguanosine 5'-triphosphate. GTP + S-Adenosyl-L-methionine + Reduced acceptor <=> (8S)-3',8-Cyclo-7,8-dihydroguanosine 5'-triphosphate + 5'-Deoxyadenosine + L-Methionine + Acceptor (R09394, EC 4.1.99.22). Catalysed by GTP 3',8-cyclase: moaA_2 (CA12_35590).
(2) (8S)-3',8-Cyclo-7,8-dihydroguanosine 5'-triphosphate => Precursor Z. (8S)-3',8-Cyclo-7,8-dihydroguanosine 5'-triphosphate + H2O <=> Precursor Z + Diphosphate (R11372, EC 4.6.1.17). Catalysed by cyclic pyranopterin monophosphate synthase: moaC1 (CA12_42320).
(3) Precursor Z => Molybdopterin. Precursor Z + 2 Thiocarboxy-[sulfur-carrier protein] <=> Molybdopterin + 2 Sulfur-carrier protein (R09395, EC 2.8.1.12). Catalysed by molybdopterin synthase catalytic subunit: moaE (CA12_35630).
(4) Molybdopterin => Adenylated molybdopterin. ATP + Molybdopterin <=> Diphosphate + Adenylated molybdopterin (R09726, EC 2.7.7.75). Catalysed by molybdopterin adenylyltransferase: mog (CA12_15120).
(5) Adenylated molybdopterin => Molybdoenzyme molybdenum cofactor. Adenylated molybdopterin + Molybdate <=> Molybdoenzyme molybdenum cofactor + AMP + H2O (R09735, EC 2.10.1.1). Catalysed by molybdopterin molybdotransferase: moeA_1 (CA12_07720), moeA_2 (CA12_17890).

Adenine ribonucleotide biosynthesis, IMP => ADP,ATP (module M00049, complete in this genome)
(1) IMP => N6-(1,2-Dicarboxyethyl)-AMP. GTP + IMP + L-Aspartate <=> GDP + Orthophosphate + N6-(1,2-Dicarboxyethyl)-AMP (R01135, EC 6.3.4.4). Catalysed by adenylosuccinate synthase: purA (CA12_41480).
(2) N6-(1,2-Dicarboxyethyl)-AMP => AMP. N6-(1,2-Dicarboxyethyl)-AMP <=> Fumarate + AMP (R01083, EC 4.3.2.2). Catalysed by adenylosuccinate lyase: purB (CA12_14100).
(3) AMP => ADP. ATP + AMP <=> 2 ADP (R00127, EC 2.7.4.3). Catalysed by adenylate kinase: adk (CA12_14660).
(4) ADP => ATP. ATP + NDP <=> ADP + Nucleoside triphosphate (R00331, EC 2.7.4.6). Catalysed by nucleoside-diphosphate kinase: ndk.

Lipoic acid biosynthesis, plants and bacteria, octanoyl-ACP => dihydrolipoyl-E2/H (module M00881, complete in this genome)
(1) Octanoyl-[acp] => [Lipoyl-carrier protein E2]-N6-octanoyl-L-lysine. Octanoyl-[acp] + Lipoyl-carrier protein E2 <=> [Lipoyl-carrier protein E2]-N6-octanoyl-L-lysine + Acyl-carrier protein (R12427, EC 2.3.1.181). Catalysed by lipoyl(octanoyl) transferase: lipB (CA12_16980).
(2) [Lipoyl-carrier protein E2]-N6-octanoyl-L-lysine => Enzyme N6-(dihydrolipoyl)lysine. [Lipoyl-carrier protein E2]-N6-octanoyl-L-lysine + [Fe-S] cluster scaffold protein carrying a [4Fe-4S]2+ cluster + 2 S-Adenosyl-L-methionine + 2 Reduced [2Fe-2S] ferredoxin + 8 H+ <=> Enzyme N6-(dihydrolipoyl)lysine + [Fe-S] cluster scaffold protein + 2 Hydrogen sulfide + 4 Fe2+ + 2 L-Methionine + 2 5'-Deoxyadenosine + 2 Oxidized [2Fe-2S] ferredoxin (R12423, EC 2.8.1.8). Catalysed by lipoyl synthase: lipA (CA12_16970).
(3) From the substrate of step 1: Octanoyl-[acp] => [Glycine cleavage system H]-N6-octanoyl-L-lysine. Octanoyl-[acp] + Glycine cleavage system H <=> [Glycine cleavage system H]-N6-octanoyl-L-lysine + Acyl-carrier protein (R12428, EC 2.3.1.181). Catalysed by lipoyl(octanoyl) transferase: lipB; lipoyl(octanoyl) transferase: lipM (CA12_35070).
(4) [Glycine cleavage system H]-N6-octanoyl-L-lysine => Dihydrolipoylprotein. [Glycine cleavage system H]-N6-octanoyl-L-lysine + [Fe-S] cluster scaffold protein carrying a [4Fe-4S]2+ cluster + 2 S-Adenosyl-L-methionine + 2 Reduced [2Fe-2S] ferredoxin + 8 H+ <=> Dihydrolipoylprotein + [Fe-S] cluster scaffold protein + 2 Hydrogen sulfide + 4 Fe2+ + 2 L-Methionine + 2 5'-Deoxyadenosine + 2 Oxidized [2Fe-2S] ferredoxin (R12424, EC 2.8.1.8). Catalysed by lipoyl synthase: lipA.

Riboflavin biosynthesis, plants and bacteria, GTP => riboflavin/FMN/FAD (module M00125, partly present)
(1) GTP => 2,5-Diamino-6-(5-phospho-D-ribosylamino)pyrimidin-4(3H)-one. GTP + 4 H2O <=> Formate + 2,5-Diamino-6-(5-phospho-D-ribosylamino)pyrimidin-4(3H)-one + 2 Orthophosphate (R00425, EC 3.5.4.25). Catalysed by 3,4-dihydroxy 2-butanone 4-phosphate synthase / GTP cyclohydrolase II: ribBA (CA12_36510).
(2) 2,5-Diamino-6-(5-phospho-D-ribosylamino)pyrimidin-4(3H)-one => 5-Amino-6-(5'-phosphoribosylamino)uracil. 2,5-Diamino-6-(5-phospho-D-ribosylamino)pyrimidin-4(3H)-one + H2O <=> 5-Amino-6-(5'-phosphoribosylamino)uracil + Ammonia (R03459, EC 3.5.4.26). Catalysed by diaminohydroxyphosphoribosylaminopyrimidine deaminase / 5-amino-6-(5-phosphoribosylamino)uracil reductase: ribD (CA12_37140).
(3) 5-Amino-6-(5'-phosphoribosylamino)uracil => 5-Amino-6-(5'-phospho-D-ribitylamino)uracil. 5-Amino-6-(5'-phospho-D-ribitylamino)uracil + NADP+ <=> 5-Amino-6-(5'-phosphoribosylamino)uracil + NADPH + H+ (R03458, EC 1.1.1.193). Catalysed by diaminohydroxyphosphoribosylaminopyrimidine deaminase / 5-amino-6-(5-phosphoribosylamino)uracil reductase: ribD.
(4) 5-Amino-6-(5'-phospho-D-ribitylamino)uracil => 5-Amino-6-(1-D-ribitylamino)uracil. Reaction R07280. No gene is listed for this step.
(5) New starting compound: D-Ribulose 5-phosphate => L-3,4-Dihydroxybutan-2-one 4-phosphate. D-Ribulose 5-phosphate <=> L-3,4-Dihydroxybutan-2-one 4-phosphate + Formate (R07281, EC 4.1.99.12). Catalysed by 3,4-dihydroxy 2-butanone 4-phosphate synthase / GTP cyclohydrolase II: ribBA.
(6) 5-Amino-6-(1-D-ribitylamino)uracil + L-3,4-Dihydroxybutan-2-one 4-phosphate => 6,7-Dimethyl-8-(D-ribityl)lumazine. 5-Amino-6-(1-D-ribitylamino)uracil + L-3,4-Dihydroxybutan-2-one 4-phosphate <=> 6,7-Dimethyl-8-(D-ribityl)lumazine + 2 H2O + Orthophosphate (R04457, EC 2.5.1.78). Catalysed by 6,7-dimethyl-8-ribityllumazine synthase: ribH (CA12_35290).
(7) 6,7-Dimethyl-8-(D-ribityl)lumazine => Riboflavin. 2 6,7-Dimethyl-8-(D-ribityl)lumazine <=> Riboflavin + 5-Amino-6-(1-D-ribitylamino)uracil (R00066, EC 2.5.1.9). Catalysed by riboflavin synthase: ribE (CA12_07380).
(8) Riboflavin => FMN. ATP + Riboflavin <=> ADP + FMN (R00549, EC 2.7.1.26). Catalysed by riboflavin kinase / FMN adenylyltransferase: ribF (CA12_21060).
(9) FMN => FAD. ATP + FMN <=> Diphosphate + FAD (R00161, EC 2.7.7.2). Catalysed by riboflavin kinase / FMN adenylyltransferase: ribF.

Pimeloyl-ACP biosynthesis, BioC-BioH pathway, malonyl-ACP => pimeloyl-ACP (module M00572, partly present)
(1) Malonyl-[acyl-carrier protein] => Malonyl-[acp] methyl ester. Reaction R09543. No gene is listed for this step.
(2) Malonyl-[acp] methyl ester => 3-Ketoglutaryl-[acp] methyl ester. Malonyl-[acp] methyl ester + Malonyl-[acyl-carrier protein] <=> 3-Ketoglutaryl-[acp] methyl ester + CO2 + Acyl-carrier protein (R10115, EC 2.3.1.179). Catalysed by 3-oxoacyl-[acyl-carrier-protein] synthase II: fabF_1 (CA12_22320), fabF_2 (CA12_24770), fabF_3 (CA12_31500), fabF_4 (CA12_36270), fabF_5 (CA12_41120), fabF_6 (CA12_41130).
(3) 3-Ketoglutaryl-[acp] methyl ester => 3-Hydroxyglutaryl-[acp] methyl ester. 3-Ketoglutaryl-[acp] methyl ester + NADPH + H+ <=> 3-Hydroxyglutaryl-[acp] methyl ester + NADP+ (R10116, EC 1.1.1.100). Catalysed by 3-oxoacyl-[acyl-carrier protein] reductase: fabG_3 (CA12_19500), fabG_6 (CA12_41350).
(4) 3-Hydroxyglutaryl-[acp] methyl ester => Enoylglutaryl-[acp] methyl ester. 3-Hydroxyglutaryl-[acp] methyl ester <=> Enoylglutaryl-[acp] methyl ester + H2O (R10117, EC 4.2.1.59). Catalysed by 3-hydroxyacyl-[acyl-carrier-protein] dehydratase: fabZ_1 (CA12_19490), fabZ_2 (CA12_19520), fabZ_3 (CA12_21110), fabZ_4 (CA12_21960).
(5) Enoylglutaryl-[acp] methyl ester => Glutaryl-[acp] methyl ester. Enoylglutaryl-[acp] methyl ester + NADPH + H+ <=> Glutaryl-[acp] methyl ester + NADP+ (R10118, EC 1.3.1.10). Catalysed by enoyl-[acyl-carrier protein] reductase I: fabI_1 (CA12_36420), fabI_2 (CA12_42410).
(6) Glutaryl-[acp] methyl ester => 3-Ketopimeloyl-[acp] methyl ester. Glutaryl-[acp] methyl ester + Malonyl-[acyl-carrier protein] <=> 3-Ketopimeloyl-[acp] methyl ester + CO2 + Acyl-carrier protein (R10119, EC 2.3.1.179). Catalysed by 3-oxoacyl-[acyl-carrier-protein] synthase II: fabF_1, fabF_2, fabF_3, fabF_4, fabF_5, fabF_6.
(7) 3-Ketopimeloyl-[acp] methyl ester => 3-Hydroxypimeloyl-[acp] methyl ester. 3-Ketopimeloyl-[acp] methyl ester + NADPH + H+ <=> 3-Hydroxypimeloyl-[acp] methyl ester + NADP+ (R10120, EC 1.1.1.100). Catalysed by 3-oxoacyl-[acyl-carrier protein] reductase: fabG_3, fabG_6.
(8) 3-Hydroxypimeloyl-[acp] methyl ester => Enoylpimeloyl-[acp] methyl ester. 3-Hydroxypimeloyl-[acp] methyl ester <=> Enoylpimeloyl-[acp] methyl ester + H2O (R10121, EC 4.2.1.59). Catalysed by 3-hydroxyacyl-[acyl-carrier-protein] dehydratase: fabZ_1, fabZ_2, fabZ_3, fabZ_4.
(9) Enoylpimeloyl-[acp] methyl ester => Pimeloyl-[acyl-carrier protein] methyl ester. Enoylpimeloyl-[acp] methyl ester + NADPH + H+ <=> Pimeloyl-[acyl-carrier protein] methyl ester + NADP+ (R10122, EC 1.3.1.10). Catalysed by enoyl-[acyl-carrier protein] reductase I: fabI_1, fabI_2.
(10) Pimeloyl-[acyl-carrier protein] methyl ester => Pimeloyl-[acyl-carrier protein]. Reaction R09725. No gene is listed for this step.

De novo pyrimidine biosynthesis, glutamine (+ PRPP) => UMP (module M00051, partly present)
(1) L-Glutamine => Carbamoyl phosphate. 2 ATP + L-Glutamine + HCO3- + H2O <=> 2 ADP + Orthophosphate + L-Glutamate + Carbamoyl phosphate (R00575, EC 6.3.5.5). Catalysed by carbamoyl-phosphate synthase large subunit: carB (CA12_25310); carbamoyl-phosphate synthase small subunit: carA (CA12_41370).
(2) Carbamoyl phosphate => N-Carbamoyl-L-aspartate. Carbamoyl phosphate + L-Aspartate <=> Orthophosphate + N-Carbamoyl-L-aspartate (R01397, EC 2.1.3.2). Catalysed by aspartate carbamoyltransferase catalytic subunit: pyrB (CA12_33610).
(3) N-Carbamoyl-L-aspartate => (S)-Dihydroorotate. (S)-Dihydroorotate + H2O <=> N-Carbamoyl-L-aspartate (R01993, EC 3.5.2.3). Catalysed by dihydroorotase: pyrC_1 (CA12_29380), pyrC_2 (CA12_33620).
(4) (S)-Dihydroorotate => Orotate. (S)-Dihydroorotate + NAD+ <=> Orotate + H+ + NADH (R01869, EC 1.3.1.14). Catalysed by dihydroorotate dehydrogenase electron transfer subunit: pyrK (CA12_22560); dihydroorotate dehydrogenase (NAD+) catalytic subunit: pyrD (CA12_13830).
(5) Orotate + 5-Phospho-alpha-D-ribose 1-diphosphate => Orotidine 5'-phosphate. Orotidine 5'-phosphate + Diphosphate <=> Orotate + 5-Phospho-alpha-D-ribose 1-diphosphate (R01870, EC 2.4.2.10). Catalysed by orotate phosphoribosyltransferase: pyrE (CA12_29280).
(6) Orotidine 5'-phosphate => UMP. Orotidine 5'-phosphate <=> UMP + CO2 (R00965, EC 4.1.1.23). Catalysed by orotidine-5'-phosphate decarboxylase: CA12_37160.

Menaquinone biosynthesis, futalosine pathway (module M00930, partly present)
(1) Chorismate => 3-[(1-Carboxyvinyl)oxy]benzoate. Chorismate <=> 3-[(1-Carboxyvinyl)oxy]benzoate + H2O (R10666, EC 4.2.1.151). Catalysed by chorismate dehydratase: mqnA (CA12_36070).
(2) 3-[(1-Carboxyvinyl)oxy]benzoate => 6-Amino-6-deoxyfutalosine. S-Adenosyl-L-methionine + 3-[(1-Carboxyvinyl)oxy]benzoate + H2O <=> 6-Amino-6-deoxyfutalosine + L-Methionine + HCO3- (R10667, EC 2.5.1.120). Catalysed by aminodeoxyfutalosine synthase: mqnE_1 (CA12_10080).
(3) 6-Amino-6-deoxyfutalosine => Futalosine. 6-Amino-6-deoxyfutalosine + H2O <=> Futalosine + Ammonia (R10695, EC 3.5.4.40). Catalysed by aminodeoxyfutalosine deaminase: CA12_36110.
(4) Futalosine => Dehypoxanthine futalosine. Reaction R08587. No gene is listed for this step.
(5) Dehypoxanthine futalosine => Cyclic dehypoxanthine futalosine. Dehypoxanthine futalosine + S-Adenosyl-L-methionine <=> Cyclic dehypoxanthine futalosine + 5'-Deoxyadenosine + L-Methionine (R08588, EC 1.21.98.1). Catalysed by cyclic dehypoxanthinyl futalosine synthase: mqnE_2 (CA12_36080).
(6) Cyclic dehypoxanthine futalosine => 1,4-Dihydroxy-6-naphthoate. Cyclic dehypoxanthine futalosine <=> 1,4-Dihydroxy-6-naphthoate + Glycerone (R08589, EC 4.1.99.29). Catalysed by 5,8-dihydroxy-2-naphthoate synthase: mqnD (CA12_08390).

Thiamine biosynthesis, prokaryotes, AIR (+ DXP/glycine) => TMP/TPP (module M00895, partly present)
(1) Sulfur-carrier protein => Adenylyl-[sulfur-carrier protein]. Reaction R07459. No gene is listed for this step.
(2) Adenylyl-[sulfur-carrier protein] => Thiocarboxy-[sulfur-carrier protein]. Reaction R07461. No gene is listed for this step.
(3) New starting compound: Glycine => Iminoglycine. Glycine + Oxygen <=> Iminoglycine + Hydrogen peroxide (R07463, EC 1.4.3.19). Catalysed by glycine oxidase: hcnC (CA12_40120).
(4) 1-Deoxy-D-xylulose 5-phosphate + Iminoglycine + Thiocarboxy-[sulfur-carrier protein] => 2-[(2R,5Z)-2-Carboxy-4-methylthiazol-5(2H)-ylidene]ethyl phosphate. 1-Deoxy-D-xylulose 5-phosphate + Iminoglycine + Thiocarboxy-[sulfur-carrier protein] <=> 2-[(2R,5Z)-2-Carboxy-4-methylthiazol-5(2H)-ylidene]ethyl phosphate + Sulfur-carrier protein + 2 H2O (R10247, EC 2.8.1.10). Catalysed by thiazole synthase: thiG (CA12_03860).
(5) 2-[(2R,5Z)-2-Carboxy-4-methylthiazol-5(2H)-ylidene]ethyl phosphate => 2-(2-Carboxy-4-methylthiazol-5-yl)ethyl phosphate. Reaction R09977. No gene is listed for this step.
(6) New starting compound: Aminoimidazole ribotide => 4-Amino-2-methyl-5-(phosphooxymethyl)pyrimidine. Aminoimidazole ribotide + S-Adenosyl-L-methionine <=> 4-Amino-2-methyl-5-(phosphooxymethyl)pyrimidine + 5'-Deoxyadenosine + L-Methionine + Formate + CO (R03472, EC 4.1.99.17). Catalysed by phosphomethylpyrimidine synthase: thiC (CA12_00390).
(7) 4-Amino-2-methyl-5-(phosphooxymethyl)pyrimidine => 4-Amino-5-hydroxymethyl-2-methylpyrimidine diphosphate. Reaction R04509. No gene is listed for this step.
(8) 4-Amino-5-hydroxymethyl-2-methylpyrimidine diphosphate + 2-(2-Carboxy-4-methylthiazol-5-yl)ethyl phosphate => Thiamin monophosphate. 4-Amino-5-hydroxymethyl-2-methylpyrimidine diphosphate + 2-(2-Carboxy-4-methylthiazol-5-yl)ethyl phosphate <=> Thiamin monophosphate + Diphosphate + CO2 (R10712, EC 2.5.1.3). Catalysed by thiamine-phosphate pyrophosphorylase: thiE (CA12_39040).
(9) Thiamin monophosphate => Thiamin diphosphate. ATP + Thiamin monophosphate <=> ADP + Thiamin diphosphate (R00617, EC 2.7.4.16). Catalysed by thiamine-monophosphate kinase: thiL (CA12_35130).

Pantothenate biosynthesis, valine/L-aspartate => pantothenate (module M00119, partly present)
(1) L-Valine <=> 3-Methyl-2-oxobutanoic acid. L-Valine + 2-Oxoglutarate <=> 3-Methyl-2-oxobutanoic acid + L-Glutamate (R01214, EC 2.6.1.42). Catalysed by branched-chain amino acid aminotransferase: dat (CA12_07830), ilvE (CA12_24450).
(2) 3-Methyl-2-oxobutanoic acid => 2-Dehydropantoate. 5,10-Methylenetetrahydrofolate + 3-Methyl-2-oxobutanoic acid + H2O <=> Tetrahydrofolate + 2-Dehydropantoate (R01226, EC 2.1.2.11). Catalysed by 3-methyl-2-oxobutanoate hydroxymethyltransferase: panB (CA12_29770).
(3) 2-Dehydropantoate => (R)-Pantoate. Reaction R02472. No gene is listed for this step.
(4) New starting compound: L-Aspartate => beta-Alanine. L-Aspartate <=> beta-Alanine + CO2 (R00489, EC 4.1.1.11). Catalysed by aspartate 1-decarboxylase: panD (CA12_23530).
(5) (R)-Pantoate + beta-Alanine => Pantothenate. ATP + (R)-Pantoate + beta-Alanine <=> AMP + Diphosphate + Pantothenate (R02473, EC 6.3.2.1). Catalysed by pantoate--beta-alanine ligase: panC (CA12_40230).

C1-unit interconversion, prokaryotes (module M00140, partly present)
(1) Tetrahydrofolate => 5,10-Methylenetetrahydrofolate. 5,10-Methylenetetrahydrofolate + Glycine + H2O <=> Tetrahydrofolate + L-Serine (R00945, EC 2.1.2.1). Catalysed by glycine hydroxymethyltransferase: glyA (CA12_40090).
(2) 5,10-Methylenetetrahydrofolate <=> 5,10-Methenyltetrahydrofolate. 5,10-Methylenetetrahydrofolate + NADP+ <=> 5,10-Methenyltetrahydrofolate + NADPH (R01220, EC 1.5.1.5). Catalysed by methylenetetrahydrofolate/methylenetetrahydromethanopterin dehydrogenase (NADP+): mtdA (CA12_34250); methylenetetrahydrofolate dehydrogenase (NADP+) / methenyltetrahydrofolate cyclohydrolase: folD (CA12_17050).
(3) 5,10-Methenyltetrahydrofolate <=> 10-Formyltetrahydrofolate. 5,10-Methenyltetrahydrofolate + H2O <=> 10-Formyltetrahydrofolate + H+ (R01655, EC 3.5.4.9). Catalysed by methylenetetrahydrofolate dehydrogenase (NADP+) / methenyltetrahydrofolate cyclohydrolase: folD.
(4) 10-Formyltetrahydrofolate => Tetrahydrofolate. Reaction R00943. No gene is listed for this step.

Methanofuran biosynthesis (module M00935, partly present)
(1) D-Glyceraldehyde 3-phosphate => (5-Formylfuran-3-yl)methyl phosphate. (5-Formylfuran-3-yl)methyl phosphate + Orthophosphate + 2 H2O <=> 2 D-Glyceraldehyde 3-phosphate (R10935, EC 4.2.3.153). Catalysed by (5-formylfuran-3-yl)methyl phosphate synthase: CA12_16630.
(2) (5-Formylfuran-3-yl)methyl phosphate => [5-(Aminomethyl)furan-3-yl]methyl phosphate. Reaction R11038. No gene is listed for this step.
(3) [5-(Aminomethyl)furan-3-yl]methyl phosphate => [5-(Aminomethyl)furan-3-yl]methyl diphosphate. Reaction R11039. No gene is listed for this step.
(4) New starting compound: L-Tyrosine => Tyramine. Reaction R00736. No gene is listed for this step.
(5) Tyramine => gamma-Glutamyltyramine. ATP + Tyramine + L-Glutamate <=> ADP + Orthophosphate + gamma-Glutamyltyramine (R10902, EC 6.3.4.24). Catalysed by tyramine---L-glutamate ligase: CA12_13940.
(6) [5-(Aminomethyl)furan-3-yl]methyl diphosphate + gamma-Glutamyltyramine => (4-{4-[2-(gamma-L-Glutamylamino)ethyl]phenoxymethyl}furan-2-yl)methanamine. [5-(Aminomethyl)furan-3-yl]methyl diphosphate + gamma-Glutamyltyramine <=> (4-{4-[2-(gamma-L-Glutamylamino)ethyl]phenoxymethyl}furan-2-yl)methanamine + Diphosphate (R11040, EC 2.5.1.131). Catalysed by (4-(4-[2-(gamma-L-glutamylamino)ethyl]phenoxymethyl)furan-2-yl)methanamine synthase: CA12_13930.

Further reactions
Uroporphyrinogen III => Precorrin 2. 2 S-Adenosyl-L-methionine + Uroporphyrinogen III <=> 2 S-Adenosyl-L-homocysteine + Precorrin 2 (R03194, EC 2.1.1.107). Catalysed by uroporphyrinogen III methyltransferase / synthase: nasF.
Demethylmenaquinol => Menaquinol. Demethylmenaquinol + S-Adenosyl-L-methionine <=> Menaquinol + S-Adenosyl-L-homocysteine (R09736, EC 2.1.1.163). Catalysed by demethylmenaquinone methyltransferase / 2-methoxy-6-polyprenyl-1,4-benzoquinol methylase: ubiE_5 (CA12_43380).
4-Hydroxybenzoate + all-trans-Polyprenyl diphosphate => 4-Hydroxy-3-polyprenylbenzoate. all-trans-Polyprenyl diphosphate + 4-Hydroxybenzoate <=> 4-Hydroxy-3-polyprenylbenzoate + Diphosphate (R05000, EC 2.5.1.39). Catalysed by 4-hydroxybenzoate polyprenyltransferase: ubiA (CA12_10090).
4-Hydroxy-3-polyprenylbenzoate => 2-Polyprenylphenol. 2-Polyprenylphenol + CO2 <=> 4-Hydroxy-3-polyprenylbenzoate (R04985, EC 4.1.1.98). Catalysed by 4-hydroxy-3-polyprenylbenzoate decarboxylase: CA12_39350; flavin prenyltransferase: CA12_43370.
2-Methoxy-6-all-trans-polyprenyl-1,4-benzoquinol => 5-Methoxy-2-methyl-3-(all-trans-polyprenyl)benzene-1,4-diol. S-Adenosyl-L-methionine + 2-Methoxy-6-all-trans-polyprenyl-1,4-benzoquinol <=> S-Adenosyl-L-homocysteine + 5-Methoxy-2-methyl-3-(all-trans-polyprenyl)benzene-1,4-diol (R09737, EC 2.1.1.201). Catalysed by demethylmenaquinone methyltransferase / 2-methoxy-6-polyprenyl-1,4-benzoquinol methylase: ubiE_5.
Cob(II)yrinate a,c diamide => Adenosyl cobyrinate a,c diamide. 2 ATP + 2 Cob(II)yrinate a,c diamide + [Reduced NADPH---hemoprotein reductase] <=> 2 Triphosphate + 2 Adenosyl cobyrinate a,c diamide + [Oxidized NADPH---hemoprotein reductase] (R12184, EC 2.5.1.17). Catalysed by cob(I)alamin adenosyltransferase: CA12_18720.
D-Fructose 6-phosphate => D-Mannose 6-phosphate. D-Mannose 6-phosphate <=> D-Fructose 6-phosphate (R00772, EC 5.3.1.8). Catalysed by mannose-6-phosphate isomerase: gmuF (CA12_40000).
GDP-mannose <=> GDP-L-galactose (R00889, EC 5.1.3.18). Catalysed by GDP-D-mannose 3', 5'-epimerase: chmD (CA12_02040).
7,8-Dihydroneopterin => 6-(Hydroxymethyl)-7,8-dihydropterin. 7,8-Dihydroneopterin <=> Glycolaldehyde + 6-(Hydroxymethyl)-7,8-dihydropterin (R03504, EC 4.1.2.25). Catalysed by 7,8-dihydroneopterin aldolase/epimerase/oxygenase: folB (CA12_25800).
6-(Hydroxymethyl)-7,8-dihydropterin => Dihydropteroate. 6-(Hydroxymethyl)-7,8-dihydropterin + 4-Aminobenzoate <=> Dihydropteroate + H2O (R03066, EC 2.5.1.15). Catalysed by dihydropteroate synthase: folP (CA12_31770).
6-Hydroxymethyl-7,8-dihydropterin diphosphate => Dihydropteroate. 6-Hydroxymethyl-7,8-dihydropterin diphosphate + 4-Aminobenzoate <=> Diphosphate + Dihydropteroate (R03067, EC 2.5.1.15). Catalysed by dihydropteroate synthase: folP.
Dihydropteroate => Dihydrofolate. ATP + Dihydropteroate + L-Glutamate <=> ADP + Orthophosphate + Dihydrofolate (R02237, EC 6.3.2.12, 6.3.2.17). Catalysed by dihydrofolate synthase / folylpolyglutamate synthase: CA12_25420.
UDP-glucose => UDP-glucuronate. UDP-glucose + H2O + 2 NAD+ <=> UDP-glucuronate + 2 NADH + 2 H+ (R00286, EC 1.1.1.22). Catalysed by UDPglucose 6-dehydrogenase: tuaD (CA12_33560).
L-Gulonate => L-Gulono-1,4-lactone. L-Gulono-1,4-lactone + H2O <=> L-Gulonate (R02933, EC 3.1.1.17). Catalysed by gluconolactonase: gnl (CA12_03600).
2-Oxo-3-hydroxy-4-phosphobutanoate <=> O-Phospho-4-hydroxy-L-threonine. O-Phospho-4-hydroxy-L-threonine + 2-Oxoglutarate <=> 2-Oxo-3-hydroxy-4-phosphobutanoate + L-Glutamate (R05085, EC 2.6.1.52). Catalysed by phosphoserine aminotransferase: serC (CA12_30150).
3-Amino-2-oxopropyl phosphate => Pyridoxine phosphate. 3-Amino-2-oxopropyl phosphate + 1-Deoxy-D-xylulose 5-phosphate <=> Pyridoxine phosphate + Orthophosphate + 2 H2O (R05838, EC 2.6.99.2). Catalysed by pyridoxine 5-phosphate synthase: pdxJ (CA12_08830).
Pyridoxine phosphate => Pyridoxal phosphate. Pyridoxine phosphate + Oxygen <=> Hydrogen peroxide + Pyridoxal phosphate (R00278, EC 1.4.3.5). Catalysed by pyridoxamine 5'-phosphate oxidase: CA12_05340.
(2R)-O-Phospho-3-sulfolactate => (2R)-3-Sulfolactate. (2R)-O-Phospho-3-sulfolactate + H2O <=> (2R)-3-Sulfolactate + Orthophosphate (R05789, EC 3.1.3.71). Catalysed by 2-phosphosulfolactate phosphatase: comB (CA12_21590).
3-Aminopropanal => beta-Alanine. 3-Aminopropanal + NAD+ + H2O <=> beta-Alanine + NADH + H+ (R00904, EC 1.2.1.3). Catalysed by aldehyde dehydrogenase (NAD+): puuC (CA12_08790).
8-Amino-7-(carboxyamino)nonanoate => Dethiobiotin. 8-Amino-7-(carboxyamino)nonanoate + ATP <=> Dethiobiotin + ADP + Orthophosphate (R12934, EC 6.3.3.3). Catalysed by dethiobiotin synthetase: bioD.
7,8-Dihydroneopterin 3'-triphosphate => 7,8-Dihydroneopterin. 7,8-Dihydroneopterin 3'-triphosphate + 3 H2O <=> 7,8-Dihydroneopterin + 3 Orthophosphate (R04620, EC 3.1.3.1). Catalysed by alkaline phosphatase D: phoD (CA12_06600), CA12_10890, CA12_31330.
Chorismate => 4-Amino-4-deoxychorismate. Chorismate + L-Glutamine <=> 4-Amino-4-deoxychorismate + L-Glutamate (R01716, EC 2.6.1.85). Catalysed by para-aminobenzoate synthetase component I: pabB (CA12_41330).
Heme => Heme O. Heme + H2O + trans,trans-Farnesyl diphosphate <=> Heme O + Diphosphate (R07411, EC 2.5.1.141). Catalysed by heme o synthase: ctaB1 (CA12_38150).
Heme O => Heme A. Heme O + H2O + 2 Acceptor <=> Heme A + 2 Reduced acceptor (R07412, EC 1.17.99.9). Catalysed by heme a synthase: ctaA (CA12_38140).
GTP => 7,8-Dihydroneopterin 3'-triphosphate. GTP + H2O <=> 7,8-Dihydroneopterin 3'-triphosphate + Formate (R00424, EC 3.5.4.16). Catalysed by GTP cyclohydrolase IB: folE2 (CA12_31450).
7,8-Dihydroneopterin 3'-triphosphate => 6-Pyruvoyltetrahydropterin. 7,8-Dihydroneopterin 3'-triphosphate <=> 6-Pyruvoyltetrahydropterin + Triphosphate (R04286, EC 4.2.3.12). Catalysed by 6-pyruvoyltetrahydropterin/6-carboxytetrahydropterin synthase: CA12_29430.
4-Methyl-5-(2-phosphooxyethyl)thiazole + 4-Amino-5-hydroxymethyl-2-methylpyrimidine diphosphate => Thiamin monophosphate. 4-Amino-5-hydroxymethyl-2-methylpyrimidine diphosphate + 4-Methyl-5-(2-phosphooxyethyl)thiazole <=> Diphosphate + Thiamin monophosphate (R03223, EC 2.5.1.3). Catalysed by thiamine-phosphate pyrophosphorylase: thiE.
NAD+ => NADP+. ATP + NAD+ <=> ADP + NADP+ (R00104, EC 2.7.1.23). Catalysed by NAD+ kinase: ppnK (CA12_34720).
Tetrahydrofolate <=> THF-L-glutamate. ATP + Tetrahydrofolate + L-Glutamate <=> ADP + Orthophosphate + THF-L-glutamate (R00942, EC 6.3.2.17). Catalysed by dihydrofolate synthase / folylpolyglutamate synthase: CA12_25420.
UDP-glucuronate <=> UDP-D-galacturonate (R01385, EC 5.1.3.6). Catalysed by UDP-glucuronate 4-epimerase: rfbB_1 (CA12_02720), rfbB_2 (CA12_04450).
Enzyme N6-(dihydrolipoyl)lysine <=> Enzyme N6-(lipoyl)lysine. Enzyme N6-(dihydrolipoyl)lysine + NAD+ <=> Enzyme N6-(lipoyl)lysine + NADH + H+ (R07618, EC 1.8.1.4). Catalysed by dihydrolipoyl dehydrogenase: lpd3 (CA12_13070), lpdA (CA12_20170).
L-Methionine => S-Adenosyl-L-methionine. Orthophosphate + Diphosphate + S-Adenosyl-L-methionine <=> ATP + L-Methionine + H2O (R00177, EC 2.5.1.6). Catalysed by S-adenosylmethionine synthetase: metK (CA12_42140).
Cob(I)alamin => Cobamide coenzyme. ATP + Cob(I)alamin <=> Triphosphate + Cobamide coenzyme (R01492, EC 2.5.1.17). Catalysed by cob(I)alamin adenosyltransferase: CA12_18720.
L-Cysteine => [Enzyme]-S-sulfanylcysteine. [Enzyme]-cysteine + L-Cysteine <=> [Enzyme]-S-sulfanylcysteine + L-Alanine (R07460, EC 2.8.1.7). Catalysed by cysteine desulfurase: nifS (CA12_09740), iscS (CA12_28930).
Octanoic acid => [Lipoyl-carrier protein E2]-N6-octanoyl-L-lysine. ATP + Octanoic acid + Lipoyl-carrier protein E2 <=> [Lipoyl-carrier protein E2]-N6-octanoyl-L-lysine + AMP + Diphosphate (R12429, EC 6.3.1.20). Catalysed by lipoate---protein ligase: lplA (CA12_19420).
THF-polyglutamate <=> THF-polyglutamate. ATP + THF-polyglutamate(n) + L-Glutamate <=> ADP + Orthophosphate + THF-polyglutamate(n+1) (R04241, EC 6.3.2.17). Catalysed by dihydrofolate synthase / folylpolyglutamate synthase: CA12_25420.

Other genes on the map
folK (CA12_01330): 2-amino-4-hydroxy-6-hydroxymethyldihydropteridine pyrophosphokinase [K00950; EC 2.7.6.3]

Modules complete in this genome
Adenine ribonucleotide biosynthesis, IMP => ADP,ATP (M00049)
Pyrimidine ribonucleotide biosynthesis, UMP => UDP/UTP,CDP/CTP (M00052)
NAD biosynthesis, aspartate => quinolinate => NAD (M00115)
Coenzyme A biosynthesis, pantothenate => CoA (M00120)
Heme biosynthesis, plants and bacteria, glutamate => heme (M00121)
Biotin biosynthesis, pimeloyl-ACP/CoA => biotin (M00123)
Lipoic acid biosynthesis, plants and bacteria, octanoyl-ACP => dihydrolipoyl-E2/H (M00881)
Molybdenum cofactor biosynthesis, GTP => molybdenum cofactor (M00880)
Heme biosynthesis, bacteria, glutamyl-tRNA => coproporphyrin III => heme (M00926)
